Pathway: Cationic antimicrobial peptide (CAMP) resistance - Listeria monocytogenes 6179 (serotype 1/2a)
KEGG pathway lmoq01503
Organism: Listeria monocytogenes 6179 (serotype 1/2a) (Prokaryotes > Bacteria > Bacilli > Listeria)
Projected from a reference pathway through KEGG orthologs, so not all of it need apply to this organism.
Class: Human Diseases > Drug resistance: antimicrobial

Cationic antimicrobial peptides (CAMPs) play an important role in host defense against microbial infection and are key components of the innate immune response. These are found among all classes of life ranging from prokaryotes to humans. In addition to the natural peptides, thousands of synthetic variants have been produced. CAMPs weaken the integrity of the bacterial inner and outer membranes and subsequently kill bacterial cells. On the other hand, bacteria have developed a number of mechanisms against CAMPs. These resistance mechanisms include decreased affinity to CAMPs by substitution of anionic cell surface constituents with cationic molecules; biosynthesis and crosslinking of cell envelope components; external trapping mechanisms that bind or neutralize the CAMPs by direct secretion of proteins, or the release of CAMPs binding molecules from the host cell surface; membrane efflux pumps; and production of peptidases.

Interactions and regulation (reference wiring, genes placed by orthology):
Key: -> activation, -| inhibition, => induced expression, =| repressed expression, --- binding, -+- dissociation, ..> indirect effect, -/- lost interaction, ... state change.
dltD --- dltB
dltC --- D-Alanine

Genes:
LM6179_00423: N-acetylmuramoyl-L-alanine amidase [K01448; EC 3.5.1.28]
LM6179_02267: N-acetylmuramoyl-L-alanine amidase [K01448; EC 3.5.1.28]
htrA (LM6179_00597): serine protease HtrA [K04771; EC 3.4.21.107]
dltA (LM6179_01290): D-alanine--poly(phosphoribitol) ligase subunit DltA [K03367; EC 6.1.1.13]
dltB (LM6179_01289): D-alanyl-lipoteichoic acid biosynthesis protein DltB [K03739]
dltC (LM6179_01288): D-alanine--poly(phosphoribitol) ligase subunit DltC [K14188; EC 6.1.1.13]
dltD (LM6179_01287): D-alanyl-lipoteichoic acid biosynthesis protein DltD [K03740]
mprF (LM6179_02452): bifunctional lysylphosphatidylglycerol flippase/synthetase MprF [K14205; EC 2.3.2.3]
